One subsystem of AGORA2 Escherichia coli P0304777 8, a genome-scale metabolic model of Escherichia coli P0304777 8, version 2.01: 16 reactions and 9 genes.

- Glyceraldehyde 3-phosphate + H+ + Pyruvate → CO2 + 1-deoxy-D-xylulose 5-phosphate in the cytosol. 1-deoxy-D-xylulose 5-phosphate synthase (EC 4.1.3.37), encoded by 1116169.3.396.peg.
- 1-deoxy-D-xylulose 5-phosphate + H+ + NADPH ⇌ 2-C-methyl-D-erythritol 4-phosphate + NADP+ in the cytosol. 1-deoxy-D-xylulose reductoisomerase, reversible (EC 1.1.1.267), encoded by ECP03047778_RS00855.
- 2-C-methyl-D-erythritol 4-phosphate + CTP + H+ → 4-(cytidine 5-diphospho)-2-C-methyl-D-erythritol + Diphosphate in the cytosol. 2-C-methyl-D-erythritol 4-phosphate cytidylyltransferase (EC 2.7.7.60), encoded by ECP03047778_RS14255.
- 4-(cytidine 5-diphospho)-2-C-methyl-D-erythritol + ATP → 2-phospho-4-(cytidine 5-diphospho)-2-C-methyl-D-erythritol + ADP + H+ in the cytosol. 4-(cytidine 5-diphospho)-2-C-methyl-D-erythritol kinase (EC 2.7.1.148), encoded by ECP03047778_RS06375.
- 2-phospho-4-(cytidine 5-diphospho)-2-C-methyl-D-erythritol → 2-C-methyl-D-erythritol 2,4-cyclodiphosphate + CMP in the cytosol. 2-C-methyl-D-erythritol 2,4-cyclodiphosphate synthase (EC 4.6.1.12), encoded by ECP03047778_RS14250.
- 2-C-methyl-D-erythritol 2,4-cyclodiphosphate + NADH → 1-hydroxy-2-methyl-2-(E)-butenyl 4-diphosphate + H2O + NAD+ in the cytosol. 2C-methyl-D-erythritol 2,4 cyclodiphosphate dehydratase (EC 1.17.7.1), encoded by ECP03047778_RS13010.
- 1-hydroxy-2-methyl-2-(E)-butenyl 4-diphosphate + H+ + NADH → Dimethylallyl diphosphate + H2O + NAD+ in the cytosol. 1-hydroxy-2-methyl-2-(E)-butenyl 4-diphosphate reductase (dmpp) (EC 1.17.1.2), encoded by ECP03047778_RS00125.
- 1-hydroxy-2-methyl-2-(E)-butenyl 4-diphosphate + H+ + NADPH ⇌ Dimethylallyl diphosphate + H2O + NADP+ in the cytosol. 4-hydroxy-3-methylbut-2-enyl diphosphate reductase (NADP), reversible (EC 1.17.1.2), encoded by ECP03047778_RS00125.
- 1-hydroxy-2-methyl-2-(E)-butenyl 4-diphosphate + H+ + NADH → H2O + Isopentenyl diphosphate + NAD+ in the cytosol. 1-hydroxy-2-methyl-2-(E)-butenyl 4-diphosphate reductase (ipdp) (EC 1.17.1.2), encoded by ECP03047778_RS00125.
- 2-trans,6-trans,10-trans-geranylgeranyl diphosphate(3-) + Isopentenyl diphosphate → all-trans-Pentaprenyl diphosphate + Diphosphate in the cytosol. geranylgeranyltranstransferase (EC 2.5.1.81), encoded by ECP03047778_RS16805.
- Isopentenyl diphosphate + all-trans-Pentaprenyl diphosphate → all-trans-Hexaprenyl diphosphate + Diphosphate in the cytosol. trans-pentaprenyltranstransferase (EC 2.5.1.90), encoded by ECP03047778_RS16805.
- all-trans-Hexaprenyl diphosphate + Isopentenyl diphosphate → all-trans-Heptaprenyl diphosphate + Diphosphate in the cytosol. trans-hexaprenyltranstransferase (EC 2.5.1.30), encoded by ECP03047778_RS16805.
- all-trans-Heptaprenyl diphosphate + Isopentenyl diphosphate → all-trans-Octaprenyl diphosphate + Diphosphate in the cytosol. all-trans-Heptaprenyltransferase (EC 2.5.1.90), encoded by ECP03047778_RS16805.
- Farnesyl diphosphate + 4 Isopentenyl diphosphate → all-trans-Heptaprenyl diphosphate + 4 Diphosphate in the cytosol. prenyl transferase (EC 2.5.1.30), no gene assigned.
- 1-hydroxy-2-methyl-2-(E)-butenyl 4-diphosphate + H+ + NADPH → H2O + Isopentenyl diphosphate + NADP+ in the cytosol. isopentenyl-diphosphateNAD(P)+ oxidoreductase (EC 1.17.1.2), encoded by ECP03047778_RS00125.
- 4-hydroxybenzoate + all-trans-Nonaprenyl diphosphate; solanesyl diphosphate ⇌ Nonaprenyl-4-hydroxybenzoate + Diphosphate in the cytosol. solanesyl-diphosphate:4-hydroxybenzoate nonaprenyltransferase, encoded by ECP03047778_RS21355.

Subsystem: Terpenoid backbone biosynthesis